# Protein processing in endoplasmic reticulum - Acetobacter pasteurianus IFO 3283-03
KEGG pathway apf04141
Organism: Acetobacter pasteurianus IFO 3283-03 (Prokaryotes > Bacteria > Alphaproteobacteria > Acetobacter)
Genes are placed on KEGG's reference pathway by orthology. The organism may not use every step.
Class: Genetic Information Processing > Folding, sorting and degradation

[Genes]
- htpG (APA03_03340): heat shock protein HtpG/Hsp90 [K04079]
- hspA (APA03_05970): heat shock protein Hsp20/alpha/HspA [K13993]
